# Alanine, aspartate and glutamate metabolism - Pandoraea pnomenusa 3kgm
KEGG pathway ppk00250
Organism: Pandoraea pnomenusa 3kgm (Prokaryotes > Bacteria > Betaproteobacteria > Pandoraea)
The steps and any description are KEGG's general ones. This genome's genes are matched to them by orthology.
Class: Metabolism > Amino acid metabolism

[Reactions]
  Succinate semialdehyde => Succinate. Succinate semialdehyde + NAD+ + H2O <=> Succinate + NADH + H+ (R00713, EC 1.2.1.16). Catalysed by succinate-semialdehyde dehydrogenase / glutarate-semialdehyde dehydrogenase: gabD (U875_06460), gabD (U875_08150), gabD (U875_18300), U875_19920.
  Succinate semialdehyde => Succinate. Succinate semialdehyde + NADP+ + H2O <=> Succinate + NADPH + H+ (R00714, EC 1.2.1.16, 1.2.1.79). Catalysed by succinate-semialdehyde dehydrogenase / glutarate-semialdehyde dehydrogenase: gabD, U875_19920.
  L-Glutamate <=> Ammonia + 2-Oxoglutarate. L-Glutamate + NAD+ + H2O <=> 2-Oxoglutarate + Ammonia + NADH + H+ (R00243, EC 1.4.1.3). Catalysed by glutamate dehydrogenase (NAD(P)+): U875_19635.
  L-Glutamate <=> Ammonia + 2-Oxoglutarate. L-Glutamate + NADP+ + H2O <=> 2-Oxoglutarate + Ammonia + NADPH + H+ (R00248, EC 1.4.1.13, 1.4.1.3). Catalysed by glutamate dehydrogenase (NAD(P)+): U875_19635; glutamate synthase (NADPH) large chain: U875_00485; glutamate synthase (NADPH) small chain: gltD (U875_00490).
  L-Glutamine + 2-Oxoglutarate => L-Glutamate. 2 L-Glutamate + NADP+ <=> L-Glutamine + 2-Oxoglutarate + NADPH + H+ (R00114, EC 1.4.1.13). Catalysed by glutamate synthase (NADPH) large chain: U875_00485; glutamate synthase (NADPH) small chain: gltD.
  L-Glutamate => L-Glutamine. ATP + L-Glutamate + Ammonia <=> ADP + Orthophosphate + L-Glutamine (R00253, EC 6.3.1.2). Catalysed by glutamine synthetase: glnA (U875_13745).
  L-Glutamine => Ammonia + L-Glutamate. L-Glutamine + H2O <=> L-Glutamate + Ammonia (R00256, EC 6.3.5.5). Catalysed by carbamoyl-phosphate synthase large subunit: carB (U875_07470); carbamoyl-phosphate synthase small subunit: U875_07460.
  L-Glutamine => Carbamoyl phosphate. 2 ATP + L-Glutamine + HCO3- + H2O <=> 2 ADP + Orthophosphate + L-Glutamate + Carbamoyl phosphate (R00575, EC 6.3.5.5). Catalysed by carbamoyl-phosphate synthase large subunit: carB; carbamoyl-phosphate synthase small subunit: U875_07460.
  L-Glutamine => D-Glucosamine 6-phosphate. L-Glutamine + D-Fructose 6-phosphate <=> L-Glutamate + D-Glucosamine 6-phosphate (R00768, EC 2.6.1.16). Catalysed by glutamine---fructose-6-phosphate transaminase (isomerizing): U875_01065, U875_16165, U875_22095.
  L-Glutamine => 5-Phosphoribosylamine. 5-Phosphoribosylamine + Diphosphate + L-Glutamate <=> L-Glutamine + 5-Phospho-alpha-D-ribose 1-diphosphate + H2O (R01072, EC 2.4.2.14). Catalysed by amidophosphoribosyltransferase: U875_14810.
  (S)-1-Pyrroline-5-carboxylate <=> L-Glutamate. (S)-1-Pyrroline-5-carboxylate + NAD+ + 2 H2O <=> L-Glutamate + NADH + H+ (R00707, EC 1.2.1.88). Catalysed by RHH-type transcriptional regulator, proline utilization regulon repressor / proline dehydrogenase / delta 1-pyrroline-5-carboxylate dehydrogenase: putA (U875_24305).
  (S)-1-Pyrroline-5-carboxylate <=> L-Glutamate. (S)-1-Pyrroline-5-carboxylate + NADP+ + 2 H2O <=> L-Glutamate + NADPH + H+ (R00708, EC 1.2.1.88). Catalysed by RHH-type transcriptional regulator, proline utilization regulon repressor / proline dehydrogenase / delta 1-pyrroline-5-carboxylate dehydrogenase: putA.
  L-Alanine <=> Pyruvate. L-Alanine + 2-Oxoglutarate <=> Pyruvate + L-Glutamate (R00258, EC 2.6.1.2). Catalysed by alanine-synthesizing transaminase: U875_13280.
  Pyruvate => L-Alanine. L-Alanine + NAD+ + H2O <=> Pyruvate + Ammonia + NADH + H+ (R00396, EC 1.4.1.1). Catalysed by alanine dehydrogenase: U875_15855.
  L-Alanine => Pyruvate. L-Alanine + Glyoxylate <=> Pyruvate + Glycine (R00369, EC 2.6.1.44). Catalysed by alanine-glyoxylate transaminase / serine-glyoxylate transaminase / serine-pyruvate transaminase: U875_06480.
  L-Aspartate => Oxaloacetate. L-Aspartate + H2O + Oxygen <=> Oxaloacetate + Ammonia + Hydrogen peroxide (R00357, EC 1.4.3.16). Catalysed by L-aspartate oxidase: U875_04390.
  L-Aspartate => L-Alanine. L-Aspartate <=> L-Alanine + CO2 (R00397, EC 4.1.1.12). Catalysed by aspartate 4-decarboxylase: U875_16620.
  L-Asparagine => L-Aspartate. L-Asparagine + H2O <=> L-Aspartate + Ammonia (R00485, EC 3.5.1.1). Catalysed by L-asparaginase: U875_08205, U875_13405; L-asparaginase / beta-aspartyl-peptidase: U875_16730.
  L-Aspartate <=> D-Aspartate (R00491, EC 5.1.1.13). Catalysed by aspartate racemase: U875_07220, U875_19855.
  L-Aspartate => N6-(1,2-Dicarboxyethyl)-AMP. GTP + IMP + L-Aspartate <=> GDP + Orthophosphate + N6-(1,2-Dicarboxyethyl)-AMP (R01135, EC 6.3.4.4). Catalysed by adenylosuccinate synthase: U875_11635, U875_14430, U875_21175.
  N6-(1,2-Dicarboxyethyl)-AMP => Fumarate. N6-(1,2-Dicarboxyethyl)-AMP <=> Fumarate + AMP (R01083, EC 4.3.2.2). Catalysed by adenylosuccinate lyase: U875_19305.
  L-Aspartate => N-Carbamoyl-L-aspartate. Carbamoyl phosphate + L-Aspartate <=> Orthophosphate + N-Carbamoyl-L-aspartate (R01397, EC 2.1.3.2). Catalysed by aspartate carbamoyltransferase catalytic subunit: pyrB (U875_02755), U875_07005.
  L-Aspartate => N-(L-Arginino)succinate. ATP + L-Citrulline + L-Aspartate <=> AMP + Diphosphate + N-(L-Arginino)succinate (R01954, EC 6.3.4.5). Catalysed by argininosuccinate synthase: U875_21955.
  N-(L-Arginino)succinate => Fumarate. N-(L-Arginino)succinate <=> Fumarate + L-Arginine (R01086, EC 4.3.2.1). Catalysed by argininosuccinate lyase: U875_17485, U875_19935.

[Compounds on the reference map, across all species]
Ammonia; Pyruvate; L-Glutamate; 2-Oxoglutarate; Oxaloacetate; L-Alanine; Succinate; L-Aspartate; L-Glutamine; Fumarate; L-Asparagine; Citrate; Carbamoyl phosphate; Succinate semialdehyde; 4-Aminobutanoate; D-Glucosamine 6-phosphate; D-Aspartate; N-Carbamoyl-L-aspartate; 2-Oxoglutaramate; N-Acetyl-L-aspartate; 2-Oxosuccinamate; 5-Phosphoribosylamine; N-(L-Arginino)succinate; N6-(1,2-Dicarboxyethyl)-AMP; (S)-1-Pyrroline-5-carboxylate; N-Acetylaspartylglutamate; beta-Citryl-L-glutamate; N-Acetylaspartylglutamylglutamate

[Related pathways]
  Glycolysis / Gluconeogenesis; Citrate cycle (TCA cycle); Arginine biosynthesis; Purine metabolism; Pyrimidine metabolism; Glycine, serine and threonine metabolism; Monobactam biosynthesis; Lysine biosynthesis; Arginine and proline metabolism; Histidine metabolism; beta-Alanine metabolism; Cyanoamino acid metabolism; D-Amino acid metabolism; Glutathione metabolism; Amino sugar and nucleotide sugar metabolism; Pyruvate metabolism; Glyoxylate and dicarboxylate metabolism; Butanoate metabolism; C5-Branched dibasic acid metabolism; Nicotinate and nicotinamide metabolism; Pantothenate and CoA biosynthesis; Porphyrin metabolism; Nitrogen metabolism
